Cardiolipin Biosynthesis CL(15:0/a-15:0/a-17:0/19:0) (SMP0662986)

Organism: Rattus norvegicus
Category: Metabolite Pathway / Metabolic
Propagated by homology from SMP0222474

Description:
Cardiolipin (CL) is an important component of the inner mitochondrial membrane where it constitutes about 20% of the total lipid composition. It is essential for the optimal function of numerous enzymes that are involved in mitochondrial energy metabolism (Wikipedia). Cardiolipin biosynthesis occurs mainly in the mitochondria, but there also exists an alternative synthesis route for CDP-diacylglycerol that takes place in the endoplasmic reticulum. This second route may supplement this pathway. All membrane-localized enzymes are coloured dark green in the image. First, dihydroxyacetone phosphate (or glycerone phosphate) from glycolysis is used by the cytosolic enzyme glycerol-3-phosphate dehydrogenase [NAD(+)] to synthesize sn-glycerol 3-phosphate. Second, the mitochondrial outer membrane enzyme glycerol-3-phosphate acyltransferase esterifies an acyl-group to the sn-1 position of sn-glycerol 3-phosphate to form 1-acyl-sn-glycerol 3-phosphate (lysophosphatidic acid or LPA). Third, the enzyme 1-acyl-sn-glycerol-3-phosphate acyltransferase converts LPA into phosphatidic acid (PA or 1,2-diacyl-sn-glycerol 3-phosphate) by esterifying an acyl-group to the sn-2 position of the glycerol backbone. PA is then transferred to the inner mitochondrial membrane to continue cardiolipin synthesis. Fourth, magnesium-dependent phosphatidate cytidylyltransferase catalyzes the conversion of PA into CDP-diacylglycerol. Fifth, CDP-diacylglycerol--glycerol-3-phosphate 3-phosphatidyltransferase synthesizes phosphatidylglycerophosphate (PGP). Sixth, phosphatidylglycerophosphatase and protein-tyrosine phosphatase dephosphorylates PGP to form phosphatidylglycerol (PG). Last, cardiolipin synthase catalyzes the synthesis of cardiolipin by transferring a phosphatidyl group from a second CDP-diacylglycerol to PG. It requires a divalent metal cation cofactor.

References:
PMID 15057822, PMID 22673903, PMID 15489334, PMID 15632090